PHAs Metabolism in an organism or community that the file does not name
Subsystem of CP061848 (sDiegoMart/coralme), a genome-scale metabolic model of an organism or community that the file does not name. It holds 28 reactions and 2 genes.
The model file names no subsystems; reactions are grouped by the subsystem or pathway that their identifiers have in BiGG, VMH, KEGG or MetaCyc, so a group may be only a fragment of its pathway.

1. 3 Hydroxyacyl ACPCoA Transacylase, EC 2.4.1.-
   CoA + (R)-3-Hydroxydecanoyl-[acyl-carrier protein] <-> Acyl carrier protein + (R)-Hydroxydecanoyl-CoA  (cytosol)
   Genes: G_PA14_54830 [IE322_01385]
   MetaNetX MNXR94869

2. 3 Hydroxyacyl ACPCoA Transacylase, EC 2.4.1.-
   CoA + (R)-3-Hydroxydodecanoyl-[acyl-carrier protein] <-> Acyl carrier protein + (R)-3-Hydroxydodecanoyl-CoA  (cytosol)
   Genes: G_PA14_54830 [IE322_01385]
   MetaNetX MNXR94870

3. 3 Hydroxyacyl ACPCoA Transacylase, EC 2.4.1.-
   CoA + (R)-3-Hydroxytetradecanoyl-[acyl-carrier protein] <-> Acyl carrier protein + (R)-3-hydroxytetradecanoyl-coa  (cytosol)
   Genes: G_PA14_54830 [IE322_01385]
   MetaNetX MNXR94872

4. 3 Hydroxyacyl ACPCoA Transacylase, EC 2.4.1.-
   CoA + (R)-3-Hydroxyhexanoyl-[acyl-carrier protein] <-> Acyl carrier protein + (R)-Hydroxyhexanoyl-CoA  (cytosol)
   Genes: G_PA14_54830 [IE322_01385]
   MetaNetX MNXR94874

5. 3 Hydroxyacyl ACPCoA Transacylase, EC 2.4.1.-
   CoA + (R)-3-Hydroxyoctanoyl-[acyl-carrier protein] <-> Acyl carrier protein + (R)-Hydroxyoctanoyl-CoA  (cytosol)
   Genes: G_PA14_54830 [IE322_01385]
   MetaNetX MNXR94875

6. 3 Hydroxyacyl ACPCoA Transacylase, EC 2.4.1.-
   CoA + (R)-3-hydroxy-cis-myristol-7-eoyl-[acyl-carrier protein] <-> Acyl carrier protein + (R)-3-hydroxy-cis-myristol-7-eoyl-CoA  (cytosol)
   Genes: G_PA14_54830 [IE322_01385]
   MetaNetX MNXR94873

7. 3 Hydroxyacyl ACPCoA Transacylase, EC 2.4.1.-
   CoA + (R)-3-hydroxy-cis-dodec-5-enoyl-[acyl-carrier protein] <-> Acyl carrier protein + (R)-Hydroxydodecanoyl-5-en-CoA  (cytosol)
   Genes: G_PA14_54830 [IE322_01385]
   MetaNetX MNXR94871

8. R  Hydroxyacyl CoANADP oxidoreductase, EC 1.1.1.100
   H+ + NADPH + 3 oxo 5Z dodedecenyl CoA <-> NADP+ + (R)-Hydroxydodecanoyl-5-en-CoA  (cytosol)
   Genes: G_PA14_25660 [IE322_14285]

9. R  Hydroxyacyl CoANADP oxidoreductase, EC 1.1.1.100
   H+ + NADPH + 3 oxo 7Z tetradecenyl CoA <-> NADP+ + (R)-3-hydroxy-cis-myristol-7-eoyl-CoA  (cytosol)
   Genes: G_PA14_25660 [IE322_14285]

10. 3R  3 Hydroxyacyl CoANADP oxidoreductase, EC 1.1.1.36, 1.1.1.100
   H+ + NADPH + 3-Oxooctanoyl-CoA <-> NADP+ + (R)-Hydroxyoctanoyl-CoA  (cytosol)
   Genes: G_PA14_25660 [IE322_14285]
   MetaNetX MNXR104024

11. 3R  3 Hydroxyacyl CoANADP oxidoreductase, EC 1.1.1.36, 1.1.1.100
   H+ + NADPH + 3-Oxohexanoyl-CoA <-> NADP+ + (R)-Hydroxyhexanoyl-CoA  (cytosol)
   Genes: G_PA14_25660 [IE322_14285]
   MetaNetX MNXR104023

12. 3R  3 Hydroxyacyl CoANADP oxidoreductase, EC 1.1.1.36, 1.1.1.100
   H+ + NADPH + 3-Oxotetradecanoyl-CoA <-> NADP+ + (R)-3-hydroxytetradecanoyl-coa  (cytosol)
   Genes: G_PA14_25660 [IE322_14285]
   MetaNetX MNXR104022

13. R  Hydroxyacyl CoANADP oxidoreductase, EC 1.1.1.100
   H+ + NADPH + 3-Oxododecanoyl-CoA <-> NADP+ + (R)-3-Hydroxydodecanoyl-CoA  (cytosol)
   Genes: G_PA14_25660 [IE322_14285]
   Rhea 45848, 45849; MetaNetX MNXR104021

14. 3R  3 Hydroxyacyl CoANADP oxidoreductase, EC 1.1.1.36, 1.1.1.100
   H+ + NADPH + 3-Oxodecanoyl-CoA <-> NADP+ + (R)-Hydroxydecanoyl-CoA  (cytosol)
   Genes: G_PA14_25660 [IE322_14285]
   MetaNetX MNXR104020

15. 3R  3 Hydroxyacyl CoANADP oxidoreductase, EC 1.1.1.100
   H+ + NADPH + 3 oxo 4Z decenoyl CoA <-> NADP+ + 3 Hydroxy 4Z decenoyl CoA  (cytosol)
   Genes: G_PA14_25660 [IE322_14285]

16. R  Hydroxyacyl CoANADP oxidoreductase, EC 1.1.1.100
   H+ + NADPH + 3 oxo 5Z 8Z tetradec dienyl CoA <-> NADP+ + 3 hydroxy 5Z 8Z tetradecedienyl CoA  (cytosol)
   Genes: G_PA14_25660 [IE322_14285]

17. R  Hydroxyacyl CoANADP oxidoreductase, EC 1.1.1.100
   H+ + NADPH + 3 Oxophenylheptanoyl CoA <-> NADP+ + 3 Hydroxyphenylheptanoyl CoA  (cytosol)
   Genes: G_PA14_25660 [IE322_14285]

18. 3R  3 Hydroxyacyl CoANADP oxidoreductase, EC 1.1.1.100
   H+ + NADPH + 3 oxoheptanoyl CoA <-> NADP+ + 3 Hydroxyheptanoyl CoA  (cytosol)
   Genes: G_PA14_25660 [IE322_14285]

19. R  Hydroxyacyl CoANADP oxidoreductase, EC 1.1.1.100
   H+ + NADPH + 3 Oxophenyloctanoyl CoA <-> NADP+ + 3 Hydroxyphenyloctanoyl CoA  (cytosol)
   Genes: G_PA14_25660 [IE322_14285]

20. R  Hydroxyacyl CoANADP oxidoreductase, EC 1.1.1.100
   H+ + NADPH + 3 Oxophenylnonanoyl CoA <-> NADP+ + 3 Hydroxyphenylnonanoyl CoA  (cytosol)
   Genes: G_PA14_25660 [IE322_14285]

21. R  Hydroxyacyl CoANADP oxidoreductase, EC 1.1.1.100
   H+ + NADPH + 3 Oxophenylhexanoyl CoA <-> NADP+ + 3 Hydroxyphenylhexanoyl CoA  (cytosol)
   Genes: G_PA14_25660 [IE322_14285]

22. R  Hydroxyacyl CoANADP oxidoreductase, EC 1.1.1.100
   H+ + NADPH + 3 oxo 6Z dodedecenyl CoA <-> NADP+ + 3 hydroxy 6Z dodedecenyl CoA  (cytosol)
   Genes: G_PA14_25660 [IE322_14285]

23. 3R  3 Hydroxyacyl CoANADP oxidoreductase, EC 1.1.1.100
   H+ + NADPH + 3 Oxononanoyl CoA <-> NADP+ + 3 Hydroxynonanoyl CoA  (cytosol)
   Genes: G_PA14_25660 [IE322_14285]

24. R  Hydroxyacyl CoANADP oxidoreductase, EC 1.1.1.100
   H+ + NADPH + 3 Oxo 6 acetylthiohexanoyl CoA <-> NADP+ + 3 Hydroxy 6 acetylthiohexanoyl CoA  (cytosol)
   Genes: G_PA14_25660 [IE322_14285]

25. R  Hydroxyacyl CoANADP oxidoreductase, EC 1.1.1.100
   H+ + NADPH + 3 oxo 5Z tetradecenyl CoA <-> NADP+ + 3 hydroxy 5Z tetradecenyl CoA  (cytosol)
   Genes: G_PA14_25660 [IE322_14285]

26. R  Hydroxyacyl CoANADP oxidoreductase, EC 1.1.1.100
   H+ + NADPH + 3 Oxophenylbutanoyl CoA <-> NADP+ + 3 Hydroxyphenylbutanoyl CoA  (cytosol)
   Genes: G_PA14_25660 [IE322_14285]

27. R  Hydroxyacyl CoANADP oxidoreductase, EC 1.1.1.100
   H+ + NADPH + 3 Oxophenylpentanoyl CoA <-> NADP+ + 3 Hydroxyphenylpentanoyl CoA  (cytosol)
   Genes: G_PA14_25660 [IE322_14285]

28. R  Hydroxyacyl CoANADP oxidoreductase, EC 1.1.1.100
   H+ + NADPH + 3 Oxophenyldecanoyl CoA <-> NADP+ + 3 Hydroxyphenyldecanoyl CoA  (cytosol)
   Genes: G_PA14_25660 [IE322_14285]

Genes: G_PA14_54830, G_PA14_25660